Organism: Mus musculus
Category: Metabolic

Description:
A triglyceride (TG, triacylglycerol, TAG, or triacylglyceride) is an ester derived from glycerol and three fatty acids. Triglycerides are the main constituents of body fat in humans and other animals, as well as vegetable fat. They are also present in the blood to enable the bidirectional transference of adipose fat and blood glucose from the liver, and are a major component of human skin oils (Wikipedia). De novo biosynthesis of triglycerides is also known as the phosphatidic acid pathway, and it is mainly associated with the liver and adipose tissue. All membrane-localized enzymes are coloured dark green in the image. First, dihydroxyacetone phosphate (or glycerone phosphate) from glycolysis is used by the cytosolic enzyme glycerol-3-phosphate dehydrogenase [NAD(+)] to synthesize sn-glycerol 3-phosphate. Second, the mitochondrial outer membrane enzyme glycerol-3-phosphate acyltransferase esterifies an acyl-group to the sn-1 position of sn-glycerol 3-phosphate to form 1-acyl-sn-glycerol 3-phosphate (lysophosphatidic acid or LPA). The next three steps are localized to the endoplasmic reticulum membrane. The enzyme 1-acyl-sn-glycerol-3-phosphate acyltransferase converts LPA into phosphatidic acid (1,2-diacyl-sn-glycerol 3-phosphate) by esterifying an acyl-group to the sn-2 position of the glycerol backbone. Next, magnesium-dependent phosphatidate phosphatase catalyzes the conversion of phosphatidic acid into diacylglycerol. Last, the enzyme diacylglycerol O-acyltransferase synthesizes triacylglycerol from diacylglycerol and a fatty acyl-CoA.

Steps:
1. NADH + Dihydroxyacetone phosphate + Hydrogen Ion => NAD + Glycerol 3-phosphate; catalysed by Glycerol-3-phosphate dehydrogenase [NAD(+)], cytoplasmic (Gpd1)
2. Palmityl-CoA + Glycerol 3-phosphate => Coenzyme A + LPA(16:0/0:0); catalysed by Glycerol-3-phosphate acyltransferase 1, mitochondrial (Gpam)
3. Transport: LPA(16:0/0:0) [Mitochondrial Outer Membrane] => LPA(16:0/0:0) [Endoplasmic Reticulum Membrane]
4. LPA(16:0/0:0) + Docosadienoyl-CoA => Coenzyme A + PA(16:0/22:2(13Z,16Z)); catalysed by 1-acyl-sn-glycerol-3-phosphate acyltransferase beta (Agpat2)
5. PA(16:0/22:2(13Z,16Z)) + Water => DG(16:0/22:2(13Z,16Z)/0:0) + Phosphate; catalysed by Phosphatidate phosphatase LPIN1 (Lpin1)
6. DG(16:0/22:2(13Z,16Z)/0:0) + Docosadienoyl-CoA => TG(16:0/22:2(13Z,16Z)/22:2(13Z,16Z)) + Coenzyme A; catalysed by Diacylglycerol O-acyltransferase 1 (Dgat1)

Linked pathways:
Glycolysis via Dihydroxyacetone phosphate

Proteins:
Diacylglycerol O-acyltransferase 1 (Dgat1, Q9Z2A7); Glycerol-3-phosphate acyltransferase 1, mitochondrial (Gpam, Q61586); Phosphatidate phosphatase LPIN1 (Lpin1, Q91ZP3); 1-acyl-sn-glycerol-3-phosphate acyltransferase beta (Agpat2, Q8K3K7); Glycerol-3-phosphate dehydrogenase [NAD(+)], cytoplasmic (Gpd1, P13707)

Metabolites:
Coenzyme A; DG(16:0/22:2(13Z,16Z)/0:0); Dihydroxyacetone phosphate; Docosadienoyl-CoA; Glycerol 3-phosphate; Hydrogen Ion; LPA(16:0/0:0); NAD; NADH; PA(16:0/22:2(13Z,16Z)); Palmityl-CoA; Phosphate; TG(16:0/22:2(13Z,16Z)/22:2(13Z,16Z)); Water

Pathway: De Novo Triacylglycerol Biosynthesis TG(16:0/22:2(13Z,16Z)/22:2(13Z,16Z)) (SMP0065444, PW066454)